AGORA2 Acinetobacter baumannii NIPH 601: Lipopolysaccharide biosynthesis
Organism: Acinetobacter baumannii NIPH 601
30 reactions and 12 genes.

1. 3-deoxy-D-manno-octulosonic-acid 8-phosphate synthease, reversible, EC 2.5.1.55
   D-Arabinose 5-phosphate + H2O + Phosphoenolpyruvate <=> 3-Deoxy-D-manno-octulosonate 8-phosphate + phosphate  (cytosol)
   Genes: F918_RS12665

2. 3-deoxy-manno-octulosonate-8-phosphatase, EC 3.1.3.45
   H2O + 3-Deoxy-D-manno-octulosonate 8-phosphate => 3-Deoxy-D-manno-2-octulosonate + phosphate  (cytosol)
   Genes: F918_RS15965

3. 3-deoxy-manno-octulosonate cytidylyltransferase, EC 2.7.7.38
   CTP + 3-Deoxy-D-manno-2-octulosonate => CMP-3-deoxy-D-manno-octulosonate + Diphosphate  (cytosol)
   Genes: F918_RS14420

4. 3-deoxy-D-manno-octulosonic acid transferase, EC 2.4.99.13
   CMP-3-deoxy-D-manno-octulosonate + KDO-lipid IV(A) <=> CMP + H+ + KDO(2)-lipid IV(A)  (cytosol)

5. Endotoxin Synthesis (lauroyl transferase), EC 2.3.1.-
   Dodecanoyl-ACP (n-C12:0ACP) + KDO(2)-lipid IV(A) => acyl carrier protein + KDO(2)-lipid IV(A) with laurate  (cytosol)
   Genes: F918_RS20115 or F918_RS15875 or F918_RS08945

6. Endotoxin Synthesis (myristoyl transferase), EC 2.3.1.-
   KDO(2)-lipid IV(A) with laurate + Myristoyl-ACP (n-C14:0ACP) => acyl carrier protein + KDO(2)-lipid (A)  (cytosol)

7. heptosyltransferase I (LPS core synthesis), EC 2.4.1.-
   ADP-L-glycero-D-manno-heptose + KDO(2)-lipid (A) => ADP + H+ + heptosyl-kdo2-lipidA  (cytosol)

8. heptosyltransferase II (LPS core synthesis), EC 2.4.1.-
   ADP-L-glycero-D-manno-heptose + heptosyl-kdo2-lipidA => ADP + H+ + heptosyl-heptosyl-kdo2-lipidA  (cytosol)

9. LPS heptose kinase I (LPS core synthesis), EC 2.7.1.166
   ATP + heptosyl-heptosyl-kdo2-lipidA => ADP + H+ + phospho-heptosyl-heptosyl-kdo2-lipidA  (cytosol)

10. heptosyltransferase III (LPS core synthesis), EC 2.4.1.-
   ADP-L-glycero-D-manno-heptose + phospho-heptosyl-heptosyl-kdo2-lipidA => ADP + H+ + heptosyl-phospho-heptosyl-heptosyl-kdo2-lipidA  (cytosol)

11. LPS heptose kinase II (LPS core synthesis), EC 2.7.1.167
   ATP + heptosyl-phospho-heptosyl-heptosyl-kdo2-lipidA => ADP + H+ + phospho-heptosyl-phospho-heptosyl-heptosyl-kdo2-lipidA  (cytosol)

12. 3-deoxy-D-manno-octulosonic acid transferase III (LPS core biosynthesis), EC 2.4.99.12
   CMP-3-deoxy-D-manno-octulosonate + phospho-heptosyl-phospho-heptosyl-heptosyl-kdo2-lipidA => CMP + H+ + kdo-phospho-heptosyl-phospho-heptosyl-heptosyl-kdo2-lipidA  (cytosol)

13. rhamnosyltransferase I (LPS core biosynthesis), EC 2.4.1.-
   dTDP-L-rhamnose + kdo-phospho-heptosyl-phospho-heptosyl-heptosyl-kdo2-lipidA => dTDP + H+ + inner core oligosaccharide lipid A (E coli)  (cytosol)

14. glucosyltransferase I (LPS core synthesis), EC 2.4.1.-
   inner core oligosaccharide lipid A (E coli) + UDPglucose => glucosyl-inner core oligosaccharide lipid A + H+ + UDP  (cytosol)

15. galactosyltransferase I (LPS core synthesis), EC 2.4.1.-
   glucosyl-inner core oligosaccharide lipid A + UDPglucose => galactosyl-glucosyl-inner core oligosaccharide lipid A + H+ + UDP  (cytosol)

16. glucosyltransferase II (LPS core synthesis), EC 2.4.1.-
   galactosyl-glucosyl-inner core oligosaccharide lipid A + UDPglucose => glucosyl-galactosyl-glucosyl-inner core oligosaccharide lipid A + H+ + UDP  (cytosol)

17. glucosyltransferase III (LPS core synthesis), EC 2.4.1.-
   glucosyl-galactosyl-glucosyl-inner core oligosaccharide lipid A + UDPglucose => glucosyl-glucosyl-galactosyl-glucosyl-inner core oligosaccharide lipid A + H+ + UDP  (cytosol)

18. heptosyltransferase IV (LPS core synthesis), EC 2.4.1.56
   ADP-L-glycero-D-manno-heptose + glucosyl-glucosyl-galactosyl-glucosyl-inner core oligosaccharide lipid A => ADP + core oligosaccharide lipid A + H+  (cytosol)

19. 3-deoxy-D-manno-octulosonic acid transferase, EC 2.4.99.12
   CMP-3-deoxy-D-manno-octulosonate + 2,3,23-Tetrakis(beta-hydroxymyristoyl)-D-glucosaminyl-1,6-beta-D-glucosamine 1,4-bisphosphate => CMP + H+ + KDO-lipid IV(A)  (cytosol)

20. sedoheptulose 7-phosphate isomerase (reversible), EC 5.3.1.-
   Sedoheptulose 7-phosphate <=> D-Glycero-D-manno-heptose 7-phosphate  (cytosol)

21. D-glycero-D-manno-heptose 7-phosphate kinase, EC 2.7.1.167, 2.7.7.70
   ATP + D-Glycero-D-manno-heptose 7-phosphate => ADP + D-Glycero-D-manno-heptose 1,7-bisphosphate + H+  (cytosol)

22. D-glycero-D-manno-heptose 1,7-bisphosphate phosphatase, EC 3.1.3.82, 3.1.3.83
   D-Glycero-D-manno-heptose 1,7-bisphosphate + H2O => D-Glycero-D-manno-heptose 1-phosphate + phosphate  (cytosol)

23. D-glycero-D-manno-hepose 1-phosphate adenyltransferase, EC 2.7.1.167, 2.7.7.70
   ATP + D-Glycero-D-manno-heptose 1-phosphate + H+ => ADP-D-glycero-D-manno-heptose + Diphosphate  (cytosol)

24. ADP-D-glycero-D-manno-heptose epimerase, EC 5.1.3.20
   ADP-D-glycero-D-manno-heptose => ADP-L-glycero-D-manno-heptose  (cytosol)

25. dTDP-4-dehydrorhamnose reductase, reversible, EC 1.1.1.133
   dTDP-4-dehydro-6-deoxy-L-mannose(2-) + H+ + NADPH <=> dTDP-L-rhamnose + NADP+  (cytosol)
   Genes: F918_RS07440

26. UDP-3-O-acetylglucosamine deacetylase, EC 3.5.1.108
   H2O + UDP-3-O-(3-hydroxytetradecanoyl)-N-acetylglucosamine => Acetate + UDP-3-O-(3-hydroxytetradecanoyl)-D-glucosamine  (cytosol)
   Genes: F918_RS05535

27. UDP-3-O-(3-hydroxymyristoyl)glucosamine acyltransferase, EC 2.3.1.191
   (R)-3-Hydroxytetradecanoyl-[acyl-carrier protein] + UDP-3-O-(3-hydroxytetradecanoyl)-D-glucosamine => acyl carrier protein + H+ + UDP-2,3-bis(3-hydroxytetradecanoyl)glucosamine  (cytosol)
   Genes: F918_RS12280

28. Lipid A disaccaride synthase, EC 2.4.1.182
   2,3-Bis(3-hydroxytetradecanoyl)-beta-D-glucosaminyl 1-phosphate + UDP-2,3-bis(3-hydroxytetradecanoyl)glucosamine => H+ + Lipid A Disaccharide + UDP  (cytosol)
   Genes: F918_RS13965

29. Tetraacyldisaccharide 4kinase, EC 2.7.1.130
   ATP + Lipid A Disaccharide => ADP + H+ + 2,3,23-Tetrakis(beta-hydroxymyristoyl)-D-glucosaminyl-1,6-beta-D-glucosamine 1,4-bisphosphate  (cytosol)
   Genes: F918_RS14425

30. UDP-sugar hydrolase, EC 3.6.1.45
   H2O + UDP-2,3-bis(3-hydroxytetradecanoyl)glucosamine => 2 H+ + 2,3-Bis(3-hydroxytetradecanoyl)-beta-D-glucosaminyl 1-phosphate + UMP  (cytosol)
   Genes: F918_RS11355

Genes: F918_RS20115, F918_RS15875, F918_RS08945, F918_RS14420, F918_RS15965, F918_RS12665, F918_RS13965, F918_RS07440, F918_RS14425, F918_RS12280, F918_RS05535, F918_RS11355